EMBL GEMs Variovorax paradoxus 110B: 4 hydroxyphenylacetate catabolism
Organism: Variovorax paradoxus 110B
7 reactions and 8 genes.
The model file names no subsystems; reactions are grouped by the subsystem or pathway that their identifiers have in BiGG, VMH, KEGG or MetaCyc, so a group may be only a fragment of its pathway.

1. 4 hydroxyphenylacetate 3 monooxygenase nadh (HPA3MO), EC 1.14.14.9
   H+ + NADH + O2 + 4-Hydroxyphenylacetate → H2O + NAD+ + 3-4-Dihydroxyphenylacetate  (cytosol)
   Genes: WP_020723390.1

2. 3 4 dihydroxyphenylacetate 2 3 dioxygenase (DHPDO), EC 1.13.11.15
   O2 + 3-4-Dihydroxyphenylacetate → H+ + 2-Hydroxy-5-carboxymethylmuconate-Semialdehyde  (cytosol)

3. 4 carboxy 2 hydroxymuconate 6 semialdehyde dehydrogenase (CMCMSAD), EC 1.2.1.60
   H2O + NAD+ + 2-Hydroxy-5-carboxymethylmuconate-Semialdehyde → 2 H+ + NADH + 5-Carboxymethyl-2-hydroxymuconate  (cytosol)
   Genes: WP_019658004.1

4. 5 carboxymethyl 2 hydroxymuconate delta isomerase (CMHMI), EC 5.3.3.10
   5-Carboxymethyl-2-hydroxymuconate → 5-Carboxy-2-oxohept-3-enedioate  (cytosol)
   Genes: WP_019658000.1

5. 5 carboxy 2 oxohept 3 enedioate decarboxylation (OPTCCL)
   H+ + 5-Carboxy-2-oxohept-3-enedioate → CO2 + 2-Hydroxyhepta-2-4-dienedioate  (cytosol)
   Genes: WP_019658007.1 or WP_019658603.1

6. 2hh24dd hydratase (2HH24DDH)
   H2O + 2-Hydroxyhepta-2-4-dienedioate → 4-Hydroxy-2-ketopimelate  (cytosol)
   Genes: WP_019657999.1 or WP_080647807.1

7. 4h2kpi Lyase (4H2KPILY), EC 4.1.2.52
   4-Hydroxy-2-ketopimelate → Pyruvate + Succinic semialdehyde  (cytosol)
   Genes: hpaI [WP_019657998_1]